One subsystem of AGORA2 Enterococcus faecalis SF105, a genome-scale metabolic model of Enterococcus faecalis SF105, version 2.01: 11 reactions and 9 genes.

1. D-Fructose 1-Phosphate D-Glyceraldehyde-3-Phosphate-Lyase, EC 4.1.2.13
   D-Fructose 1-phosphate <-> Dihydroxyacetone phosphate + D-Glyceraldehyde  (cytosol)
   Genes: UM9_RS12565
   Rhea 30854; KEGG R02568; MetaNetX MNXR99460

2. Rhamnulose-1-phosphate aldolase, EC 4.1.2.19
   L-Rhamnulose 1-phosphate <-> Dihydroxyacetone phosphate + (S)-lactaldehyde  (cytosol)
   Genes: UM9_RS06140
   MetaNetX MNXR84117

3. Hexokinase (D-Mannose:ATP), EC 2.7.1.1, 2.7.1.7
   ATP + D-Mannose -> ADP + H+ + D-Mannose 6-phosphate  (cytosol)
   Rhea 11031; KEGG R01326; MetaNetX MNXR95795

4. Mannose-6-Phosphate Isomerase, EC 5.3.1.8
   D-Mannose 6-phosphate <-> D-Fructose 6-phosphate  (cytosol)
   Genes: UM9_RS18340
   KEGG R01819; MetaNetX MNXR101382

5. mannitol-1-phosphate 5-dehydrogenase, EC 1.1.1.17
   D-Mannitol 1-phosphate + NAD+ <-> D-Fructose 6-phosphate + H+ + NADH  (cytosol)
   Genes: UM9_RS06030
   MetaNetX MNXR83262

6. sorbitol-6-phosphate dehydrogenase, EC 1.1.1.140
   NAD+ + D-Sorbitol 6-phosphate <-> D-Fructose 6-phosphate + H+ + NADH  (cytosol)
   Genes: UM9_RS04015
   MetaNetX MNXR84172

7. Phosphomannomutase, EC 5.4.2.8
   D-Mannose 1-phosphate <-> D-Mannose 6-phosphate  (cytosol)
   Genes: UM9_RS17710
   Rhea 11143; KEGG R01818; MetaNetX MNXR101729

8. L-rhamnose isomerase, EC 5.3.1.14
   L-Rhamnose <-> L-Rhamnulose  (cytosol)
   Genes: UM9_RS06135
   MetaNetX MNXR4630

9. rhamnulokinase, EC 2.7.1.5
   ATP + L-Rhamnulose -> ADP + H+ + L-Rhamnulose 1-phosphate  (cytosol)
   Genes: UM9_RS06130
   MetaNetX MNXR4631

10. xylose isomerase, EC 5.3.1.5
   D-glucose <-> D-Fructose  (cytosol)
   Genes: UM9_RS09470
   MetaNetX MNXR93649

11. Hexokinase (D-Fructose:ATP), EC 2.7.1.1, 2.7.1.4
   ATP + D-Fructose -> ADP + D-Fructose 6-phosphate + H+  (cytosol)
   KEGG R00867; MetaNetX MNXR100614

Subsystem: Fructose and mannose metabolism